One subsystem of Path2Models BMID000000142743, a genome-scale metabolic model of Clostridium botulinum (strain 230613 / Type F): 2 reactions and 1 gene.
The model assigns no subsystems; reactions are grouped by the KEGG pathway of their KEGG reaction, so a group may be only a fragment of its pathway. Arrows are two-way because the pipeline did not curate directions.

1. 1-hydroxymethylnaphthalene:NAD+ oxidoreductase, EC 1.1.1.1
   H(+) + NADH(2-) + 1-naphthaldehyde <=> (1-naphthyl)methanol + NAD(+)  (intracellular)
   Genes: CBF_0384
   KEGG R06917

2. (2-naphthyl)methanol:NAD+ oxidoreductase, EC 1.1.1.1, 1.1.1.90
   H(+) + NADH(2-) + 2-naphthaldehyde <=> (2-naphthyl)methanol + NAD(+)  (intracellular)
   Genes: CBF_0384
   KEGG R06927

Subsystem: Naphthalene degradation